Fatty Acid Biosynthesis (SMP0437649)

Organism: Prevotella timonensis 4401737 = DSM 22865 = JCM 15640
Category: Metabolite Pathway / Metabolic
Propagated by homology from SMP0000919

Description
The fatty acid biosynthesis starts from acetyl-CoA reacting either with a holo-[acp] through a 3-oxoacyl-[acp] synthase 3 resulting in an acetyl-[acp] or react with hydrogen carbonate through an ATP driven acetyl-CoA carboxylase resulting in a malonyl-CoA. Malonyl-CoA reacts with a holo-acp] through a malonyl-CoA-ACP transacylase resulting in a malonyl-[acp]. This compound can react with a KASI protein resulting in an acetyl-[acp]. A malonyl-[acp] can also react with an acetyl-[acp] through KASI and KASII or with acetyl-CoA through a beta-ketoacyl-ACP synthase to produce an acetoacetyl-[acp]. An acetoacetyl-[acp] is also known as a 3-oxoacyl-[acp]. A 3-oxoacyl-[acp] is reduced through a NDPH mediated 3-oxoacyl-[acp] reductase resulting in a (3R)-3-hydroxyacyl-[acp] (R3 hydroxydecanoyl-[acp]) which can either join the fatty acid metabolism, be dehydrated by an 3R-hydroxymyristoyl-[acp] dehydratase to produce a trans-2-enoyl-[acp] or be dehydrated by a hydroxydecanoyl-[acp] to produce a trans-delta2 decenoyl-[acp]. Trans-2-enoyl-[acp] is reduced by a NADH driven enoyl-[acp] reductase resulting in a 2,3,4-saturated fatty acyl-[acp]. This product then reacts with malonyl-[acp] through KASI and KASII resulting in a holo-acyl carrier protein and a 3- oxoacyl-[acp]. Trans-delta2 decenoyl-[acp] reacts with a 3-hydroxydecanoyl-[acp] dehydrase producing a cis-delta 3-decenoyl-ACP. This product then reacts with KASI to produce a 3-oxo-cis-delta5-dodecenoyl-[acp], which in turn is reduced by a NADPH driven 3-oxoacyl-[acp] resulting in a 3R-hydroxy cis delta5-dodecenoyl-acp. This product is dehydrated by a (3R)-hydroxymyristoyl-[acp] dehydratase resulting in a trans-delta 3- cis-delta 5-dodecenoyl-[acp] which in turn is reduced by a NADH driven enoyl-[acp] reductase resulting in a cis-delta5-dodecenoyl-acp which becomes a metabolite of fatty acid metabolism